Inositol phosphate metabolism in Mediterraneibacter gnavus ATCC 29149
Subsystem of Ruminococcus gnavus ATCC 29149 (medlocklab/iterative_pfba), a genome-scale metabolic model of Mediterraneibacter gnavus ATCC 29149. It holds 3 reactions and 4 genes.
The model file names no subsystems; reactions are grouped by the subsystem or pathway that their identifiers have in BiGG, VMH, KEGG or MetaCyc, so a group may be only a fragment of its pathway.

- ATP + Inositol 1,3,4-trisphosphate ⇌ ADP + Inositol 1,3,4,5-tetrakisphosphate in the cytosol. ATP:1D-myo-inositol-1,3,4-trisphosphate 5-phosphotransferase (EC 2.7.1.134, 2.7.1.159), encoded by 411470__SBML_DOT)SBML_DOT__peg_._2519 or 411470__SBML_DOT)SBML_DOT__peg_._2671.
- ATP + Inositol 1,3,4-trisphosphate ⇌ ADP + Inositol 1,3,4,6-tetrakisphosphate in the cytosol. ATP:1D-myo-inositol-1,3,4-trisphosphate 6-phosphotransferase (EC 2.7.1.159), encoded by 411470__SBML_DOT)SBML_DOT__peg_._2519 or 411470__SBML_DOT)SBML_DOT__peg_._2671.
- H2O + DKDI → H+ + 5-Deoxy glucuronic acid in the cytosol. 3D-(3,5/4)-Trihydroxycyclohexane-1,2-dione acylhydrolase (decyclizing) (EC 3.7.1.-, 3.7.1.22), encoded by 411470__SBML_DOT)SBML_DOT__peg_._1193.